# Metabolic pathways - Acetoanaerobium noterae (part 2 of 3)
KEGG pathway anot01100
Organism: Acetoanaerobium noterae (Prokaryotes > Bacteria > Clostridia > Acetoanaerobium)
Genes are placed on KEGG's reference pathway by orthology. The organism may not use every step.
Only part of this genome's gene assignments is listed here.

## Further reactions
* Acetyl-CoA <=> Pyruvate. 2 Reduced ferredoxin + Acetyl-CoA + CO2 + 2 H+ <=> 2 Oxidized ferredoxin + Pyruvate + CoA (R01196, EC 1.2.7.11). Catalysed by 2-oxoglutarate/2-oxoacid ferredoxin oxidoreductase subunit beta: korB_1 (ANDSL2_04870), korB_2 (ANDSL2_11530), ANDSL2_14420.
* Pyruvate <=> Phosphoenolpyruvate. ATP + Pyruvate + Orthophosphate <=> AMP + Phosphoenolpyruvate + Diphosphate (R00206, EC 2.7.9.1). Catalysed by pyruvate, orthophosphate dikinase: ppdK (ANDSL2_17420).
* Pyruvate <=> Oxaloacetate. ATP + Pyruvate + HCO3- <=> ADP + Orthophosphate + Oxaloacetate (R00344, EC 6.4.1.1). Catalysed by pyruvate carboxylase: pycA (ANDSL2_00210).
* Succinyl-CoA <=> 2-Oxoglutarate. 2 Reduced ferredoxin + Succinyl-CoA + CO2 + 2 H+ <=> 2 Oxidized ferredoxin + 2-Oxoglutarate + CoA (R01197, EC 1.2.7.11, 1.2.7.3). Catalysed by 2-oxoglutarate/2-oxoacid ferredoxin oxidoreductase subunit beta: korB_1, korB_2, ANDSL2_14420; 2-oxoglutarate ferredoxin oxidoreductase subunit delta: ndhI_1 (ANDSL2_04850), rsxB_4 (ANDSL2_11510), ANDSL2_14440.
* 2-Oxoglutarate <=> L-Glutamate. L-Glutamate + NADP+ + H2O <=> 2-Oxoglutarate + Ammonia + NADPH + H+ (R00248, EC 1.4.1.4). Catalysed by glutamate dehydrogenase (NADP+): gdh (ANDSL2_22230).
* 3-Phospho-D-glycerate <=> 3-Phospho-D-glyceroyl phosphate. ATP + 3-Phospho-D-glycerate <=> ADP + 3-Phospho-D-glyceroyl phosphate (R01512, EC 2.7.2.3). Catalysed by phosphoglycerate kinase: pgk (ANDSL2_06340).
* D-Glyceraldehyde 3-phosphate <=> Glycerone phosphate (R01015, EC 5.3.1.1). Catalysed by triosephosphate isomerase (TIM): tpiA (ANDSL2_06350).
* D-Fructose 1,6-bisphosphate <=> D-Fructose 6-phosphate. D-Fructose 1,6-bisphosphate + H2O <=> D-Fructose 6-phosphate + Orthophosphate (R00762, EC 3.1.3.11). Catalysed by fructose-1,6-bisphosphatase II: glpX_1 (ANDSL2_20820), glpX_2 (ANDSL2_20830).
* 7,8-Dihydroneopterin <=> 6-(Hydroxymethyl)-7,8-dihydropterin. 7,8-Dihydroneopterin <=> Glycolaldehyde + 6-(Hydroxymethyl)-7,8-dihydropterin (R03504, EC 4.1.2.25). Catalysed by 7,8-dihydroneopterin aldolase/epimerase/oxygenase: folB (ANDSL2_17340).
* 6-(Hydroxymethyl)-7,8-dihydropterin <=> 6-Hydroxymethyl-7,8-dihydropterin diphosphate. ATP + 6-(Hydroxymethyl)-7,8-dihydropterin <=> AMP + 6-Hydroxymethyl-7,8-dihydropterin diphosphate (R03503, EC 2.7.6.3). Catalysed by 2-amino-4-hydroxy-6-hydroxymethyldihydropteridine diphosphokinase: sulD (ANDSL2_17330).
* 6-(Hydroxymethyl)-7,8-dihydropterin <=> Dihydropteroate. 6-(Hydroxymethyl)-7,8-dihydropterin + 4-Aminobenzoate <=> Dihydropteroate + H2O (R03066, EC 2.5.1.15). Catalysed by dihydropteroate synthase: folP (ANDSL2_17350).
* 6-Hydroxymethyl-7,8-dihydropterin diphosphate <=> Dihydropteroate. 6-Hydroxymethyl-7,8-dihydropterin diphosphate + 4-Aminobenzoate <=> Diphosphate + Dihydropteroate (R03067, EC 2.5.1.15). Catalysed by dihydropteroate synthase: folP.
* L-Methionine <=> S-Adenosyl-L-methionine. Orthophosphate + Diphosphate + S-Adenosyl-L-methionine <=> ATP + L-Methionine + H2O (R00177, EC 2.5.1.6). Catalysed by S-adenosylmethionine synthetase: metK (ANDSL2_22910).
* 5'-Methylthioadenosine <=> 5-Methylthio-D-ribose. 5'-Methylthioadenosine + H2O <=> Adenine + 5-Methylthio-D-ribose (R01401, EC 3.2.2.9). Catalysed by adenosylhomocysteine nucleosidase: mtnN (ANDSL2_18470).
* 5-Methylthio-D-ribose <=> S-Methyl-5-thio-D-ribose 1-phosphate. ATP + 5-Methylthio-D-ribose <=> ADP + S-Methyl-5-thio-D-ribose 1-phosphate (R04143, EC 2.7.1.100). Catalysed by 5-methylthioribose kinase: drdK_1 (ANDSL2_03520), drdK_2 (ANDSL2_06800).
* S-Methyl-5-thio-D-ribose 1-phosphate <=> S-Methyl-5-thio-D-ribulose 1-phosphate (R04420, EC 5.3.1.23). Catalysed by methylthioribose-1-phosphate isomerase: mtnA (ANDSL2_03510), drdI (ANDSL2_06810).
* 5-Phospho-alpha-D-ribose 1-diphosphate + L-Glutamine <=> 5-Phosphoribosylamine. 5-Phosphoribosylamine + Diphosphate + L-Glutamate <=> L-Glutamine + 5-Phospho-alpha-D-ribose 1-diphosphate + H2O (R01072, EC 2.4.2.14). Catalysed by amidophosphoribosyltransferase: purF (ANDSL2_03070).
* 2-(Formamido)-N1-(5'-phosphoribosyl)acetamidine <=> Aminoimidazole ribotide. ATP + 2-(Formamido)-N1-(5'-phosphoribosyl)acetamidine <=> ADP + Orthophosphate + Aminoimidazole ribotide (R04208, EC 6.3.3.1). Catalysed by phosphoribosylformylglycinamidine cyclo-ligase: purM (ANDSL2_03080).
* 1-(5'-Phosphoribosyl)-5-amino-4-(N-succinocarboxamide)-imidazole <=> 1-(5'-Phosphoribosyl)-5-amino-4-imidazolecarboxamide. 1-(5'-Phosphoribosyl)-5-amino-4-(N-succinocarboxamide)-imidazole <=> Fumarate + 1-(5'-Phosphoribosyl)-5-amino-4-imidazolecarboxamide (R04559, EC 4.3.2.2). Catalysed by adenylosuccinate lyase: purB.
* 1-(5'-Phosphoribosyl)-5-amino-4-imidazolecarboxamide <=> 1-(5'-Phosphoribosyl)-5-formamido-4-imidazolecarboxamide. 10-Formyltetrahydrofolate + 1-(5'-Phosphoribosyl)-5-amino-4-imidazolecarboxamide <=> Tetrahydrofolate + 1-(5'-Phosphoribosyl)-5-formamido-4-imidazolecarboxamide (R04560, EC 2.1.2.3). Catalysed by phosphoribosylaminoimidazolecarboxamide formyltransferase / IMP cyclohydrolase: purH (ANDSL2_03100).
* 1-(5'-Phosphoribosyl)-5-formamido-4-imidazolecarboxamide <=> IMP. IMP + H2O <=> 1-(5'-Phosphoribosyl)-5-formamido-4-imidazolecarboxamide (R01127, EC 3.5.4.10). Catalysed by phosphoribosylaminoimidazolecarboxamide formyltransferase / IMP cyclohydrolase: purH.
* Pyruvate <=> (S)-2-Acetolactate. (S)-2-Acetolactate + CO2 <=> 2 Pyruvate (R00226, EC 2.2.1.6). Catalysed by acetolactate synthase I/II/III large subunit: ilvB (ANDSL2_13910).
* 2-Oxobutanoate <=> (S)-2-Aceto-2-hydroxybutanoate. Pyruvate + 2-Oxobutanoate <=> (S)-2-Aceto-2-hydroxybutanoate + CO2 (R08648, EC 2.2.1.6). Catalysed by acetolactate synthase I/II/III large subunit: ilvB.
* D-Fructose 6-phosphate <=> D-Fructose 1,6-bisphosphate. ATP + D-Fructose 6-phosphate <=> ADP + D-Fructose 1,6-bisphosphate (R00756, EC 2.7.1.11). Catalysed by 6-phosphofructokinase 1: pfkA (ANDSL2_16200); ATP-dependent phosphofructokinase / diphosphate-dependent phosphofructokinase: pfp (ANDSL2_09210).
* Phosphoenolpyruvate <=> Pyruvate. ATP + Pyruvate <=> ADP + Phosphoenolpyruvate (R00200, EC 2.7.1.40). Catalysed by pyruvate kinase: pyk (ANDSL2_16190).
* L-Glutamate <=> L-Glutamyl-tRNA(Glu). tRNA(Glu) + L-Glutamate + ATP <=> L-Glutamyl-tRNA(Glu) + Diphosphate + AMP (R05578, EC 6.1.1.24). Catalysed by nondiscriminating glutamyl-tRNA synthetase: gltX (ANDSL2_21860).
* Malonyl-[acp] methyl ester <=> 3-Ketoglutaryl-[acp] methyl ester. Malonyl-[acp] methyl ester + Malonyl-[acyl-carrier protein] <=> 3-Ketoglutaryl-[acp] methyl ester + CO2 + Acyl-carrier protein (R10115, EC 2.3.1.179). Catalysed by 3-oxoacyl-[acyl-carrier-protein] synthase II: fabF.
* Glutaryl-[acp] methyl ester <=> 3-Ketopimeloyl-[acp] methyl ester. Glutaryl-[acp] methyl ester + Malonyl-[acyl-carrier protein] <=> 3-Ketopimeloyl-[acp] methyl ester + CO2 + Acyl-carrier protein (R10119, EC 2.3.1.179). Catalysed by 3-oxoacyl-[acyl-carrier-protein] synthase II: fabF.
* Uridine <=> alpha-D-Ribose 1-phosphate. Uridine + Orthophosphate <=> Uracil + alpha-D-Ribose 1-phosphate (R01876, EC 2.4.2.2, 2.4.2.3). Catalysed by pyrimidine-nucleoside phosphorylase: pdp (ANDSL2_13020); uridine phosphorylase: deoD_1 (ANDSL2_03420).
* GTP <=> 2,5-Diamino-6-(5-phospho-D-ribosylamino)pyrimidin-4(3H)-one. GTP + 4 H2O <=> Formate + 2,5-Diamino-6-(5-phospho-D-ribosylamino)pyrimidin-4(3H)-one + 2 Orthophosphate (R00425, EC 3.5.4.25). Catalysed by 3,4-dihydroxy 2-butanone 4-phosphate synthase / GTP cyclohydrolase II: ribBA (ANDSL2_03790).
* D-Ribulose 5-phosphate <=> L-3,4-Dihydroxybutan-2-one 4-phosphate. D-Ribulose 5-phosphate <=> L-3,4-Dihydroxybutan-2-one 4-phosphate + Formate (R07281, EC 4.1.99.12). Catalysed by 3,4-dihydroxy 2-butanone 4-phosphate synthase / GTP cyclohydrolase II: ribBA.
* 5-Amino-6-(1-D-ribitylamino)uracil + L-3,4-Dihydroxybutan-2-one 4-phosphate <=> 6,7-Dimethyl-8-(D-ribityl)lumazine. 5-Amino-6-(1-D-ribitylamino)uracil + L-3,4-Dihydroxybutan-2-one 4-phosphate <=> 6,7-Dimethyl-8-(D-ribityl)lumazine + 2 H2O + Orthophosphate (R04457, EC 2.5.1.78). Catalysed by 6,7-dimethyl-8-ribityllumazine synthase: ribH (ANDSL2_03800).
* 6,7-Dimethyl-8-(D-ribityl)lumazine <=> Riboflavin. 2 6,7-Dimethyl-8-(D-ribityl)lumazine <=> Riboflavin + 5-Amino-6-(1-D-ribitylamino)uracil (R00066, EC 2.5.1.9). Catalysed by riboflavin synthase: ribE (ANDSL2_03780).
* Adenylyl-[sulfur-carrier protein] <=> Thiocarboxy-[sulfur-carrier protein]. [Enzyme]-S-sulfanylcysteine + Adenylyl-[sulfur-carrier protein] + Reduced acceptor <=> AMP + Thiocarboxy-[sulfur-carrier protein] + [Enzyme]-cysteine + Acceptor (R07461, EC 2.8.1.4). Catalysed by tRNA uracil 4-sulfurtransferase: thiI (ANDSL2_14120).
* L-Tyrosine <=> Iminoglycine. L-Tyrosine + S-Adenosyl-L-methionine + Reduced acceptor <=> Iminoglycine + 4-Cresol + 5'-Deoxyadenosine + L-Methionine + Acceptor (R10246, EC 4.1.99.19). Catalysed by 2-iminoacetate synthase: bioB (ANDSL2_08450).
* D-Xylulose <=> D-Xylulose 5-phosphate. ATP + D-Xylulose <=> ADP + D-Xylulose 5-phosphate (R01639, EC 2.7.1.17). Catalysed by xylulokinase: xylB (ANDSL2_07850).
* L-Homoserine <=> O-Phospho-L-homoserine. ATP + L-Homoserine <=> ADP + O-Phospho-L-homoserine (R01771, EC 2.7.1.39). Catalysed by homoserine kinase: thrB (ANDSL2_23540).
* Cob(II)yrinate a,c diamide <=> Adenosyl cobyrinate a,c diamide. 2 ATP + 2 Cob(II)yrinate a,c diamide + [Reduced NADPH---hemoprotein reductase] <=> 2 Triphosphate + 2 Adenosyl cobyrinate a,c diamide + [Oxidized NADPH---hemoprotein reductase] (R12184, EC 2.5.1.17). Catalysed by cob(I)alamin adenosyltransferase: yvqK (ANDSL2_18930); cob(I)alamin adenosyltransferase: cobO (ANDSL2_09750).
* Adenosyl cobyrinate a,c diamide <=> Adenosyl cobyrinate hexaamide. Adenosyl cobyrinate a,c diamide + 4 L-Glutamine + 4 ATP + 4 H2O <=> Adenosyl cobyrinate hexaamide + 4 L-Glutamate + 4 Orthophosphate + 4 ADP (R05225, EC 6.3.5.10). Catalysed by adenosylcobyric acid synthase: cobQ (ANDSL2_09530).
* Adenosyl cobinamide <=> Adenosyl cobinamide phosphate. Adenosyl cobinamide + ATP <=> Adenosyl cobinamide phosphate + ADP (R05221, EC 2.7.1.156). Catalysed by adenosylcobinamide kinase / adenosylcobinamide-phosphate guanylyltransferase: cobU (ANDSL2_10970).
* Adenosyl cobinamide <=> Adenosyl cobinamide phosphate. Adenosyl cobinamide + GTP <=> Adenosyl cobinamide phosphate + GDP (R06558, EC 2.7.1.156). Catalysed by adenosylcobinamide kinase / adenosylcobinamide-phosphate guanylyltransferase: cobU.
* Adenosyl cobinamide phosphate <=> Adenosine-GDP-cobinamide. Adenosyl cobinamide phosphate + GTP <=> Adenosine-GDP-cobinamide + Diphosphate (R05222, EC 2.7.7.62). Catalysed by adenosylcobinamide kinase / adenosylcobinamide-phosphate guanylyltransferase: cobU.
* 3,4-Dihydroxy-L-phenylalanine <=> 4,5-seco-Dopa. 3,4-Dihydroxy-L-phenylalanine + Oxygen <=> 4,5-seco-Dopa (R08836, EC 1.13.11.-). Catalysed by 4,5-DOPA dioxygenase extradiol: ygiD (ANDSL2_10860).
* Oxaloacetate + Propanoyl-CoA <=> 2-Methylcitrate. 2-Methylcitrate + CoA <=> Propanoyl-CoA + Oxaloacetate + H2O (R00931, EC 2.3.3.5). Catalysed by 2-methylcitrate synthase: prpC_1.
* Enzyme N6-(dihydrolipoyl)lysine <=> Enzyme N6-(lipoyl)lysine. Enzyme N6-(dihydrolipoyl)lysine + NAD+ <=> Enzyme N6-(lipoyl)lysine + NADH + H+ (R07618, EC 1.8.1.4). Catalysed by dihydrolipoyl dehydrogenase: pdhD_1, lpdA.
* 1-Deoxy-D-xylulose 5-phosphate <=> 2-C-Methyl-D-erythritol 4-phosphate. 2-C-Methyl-D-erythritol 4-phosphate + NADP+ <=> 1-Deoxy-D-xylulose 5-phosphate + NADPH + H+ (R05688, EC 1.1.1.267). Catalysed by 1-deoxy-D-xylulose-5-phosphate reductoisomerase: dxr (ANDSL2_16740).
* 2-C-Methyl-D-erythritol 2,4-cyclodiphosphate <=> 1-Hydroxy-2-methyl-2-butenyl 4-diphosphate. 2-C-Methyl-D-erythritol 2,4-cyclodiphosphate + 2 Reduced ferredoxin <=> 1-Hydroxy-2-methyl-2-butenyl 4-diphosphate + H2O + 2 Oxidized ferredoxin (R08689, EC 1.17.7.1). Catalysed by (E)-4-hydroxy-3-methylbut-2-enyl-diphosphate synthase: ispG (ANDSL2_16720).
* 2-C-Methyl-D-erythritol 2,4-cyclodiphosphate <=> 1-Hydroxy-2-methyl-2-butenyl 4-diphosphate. 1-Hydroxy-2-methyl-2-butenyl 4-diphosphate + H2O + Oxidized flavodoxin <=> 2-C-Methyl-D-erythritol 2,4-cyclodiphosphate + Reduced flavodoxin (R10859, EC 1.17.7.3). Catalysed by (E)-4-hydroxy-3-methylbut-2-enyl-diphosphate synthase: ispG.
* Anthraniloyl-CoA <=> 2-Methylquinolin-4-ol. Anthraniloyl-CoA + 2 Malonyl-CoA <=> 2-Methylquinolin-4-ol + 3 CO2 + 3 CoA (R12049, EC 2.3.1.-). Catalysed by acyl carrier protein: acpP_1 (ANDSL2_08940), acpP_2 (ANDSL2_19090).
* Pantetheine 4'-phosphate <=> Dephospho-CoA. ATP + Pantetheine 4'-phosphate <=> Diphosphate + Dephospho-CoA (R03035, EC 2.7.7.3). Catalysed by pantetheine-phosphate adenylyltransferase: coaD (ANDSL2_18140).
* 2-Dehydro-3-deoxy-D-arabino-heptonate 7-phosphate <=> 3-Dehydroquinate. 2-Dehydro-3-deoxy-D-arabino-heptonate 7-phosphate <=> 3-Dehydroquinate + Orthophosphate (R03083, EC 4.2.3.4). Catalysed by 3-dehydroquinate synthase: aroB (ANDSL2_23170).
* 3-Dehydroquinate <=> 3-Dehydroshikimate. 3-Dehydroquinate <=> 3-Dehydroshikimate + H2O (R03084, EC 4.2.1.10). Catalysed by 3-dehydroquinate dehydratase I: aroD (ANDSL2_15570).
* Acetyl-CoA <=> 5-Methyl-5,6,7,8-tetrahydromethanopterin. Acetyl-CoA + 5,6,7,8-Tetrahydromethanopterin <=> CoA + 5-Methyl-5,6,7,8-tetrahydromethanopterin + CO (R09096). Catalysed by acetyl-CoA decarbonylase/synthase, CODH/ACS complex subunit delta: acsD (ANDSL2_11630).
* CO2 <=> CO. CO + H2O + 2 Oxidized ferredoxin <=> CO2 + 2 Reduced ferredoxin + 2 H+ (R07157, EC 1.2.7.4). Catalysed by anaerobic carbon-monoxide dehydrogenase catalytic subunit: acsA (ANDSL2_11550).
* Tetrahydrofolate + Acetyl-CoA <=> CO + 5-Methyltetrahydrofolate. Tetrahydrofolate + Acetyl-CoA <=> 5-Methyltetrahydrofolate + CoA + CO (R10243, EC 2.1.1.258, 2.3.1.169). Catalysed by acetyl-CoA decarbonylase/synthase, CODH/ACS complex subunit delta: acsD.
* IMP <=> Inosine. IMP + H2O <=> Inosine + Orthophosphate (R01126, EC 3.1.3.5). Catalysed by 5'/3'-nucleotidase: surE.
* AMP <=> Adenosine. AMP + H2O <=> Adenosine + Orthophosphate (R00183, EC 3.1.3.5). Catalysed by 5'/3'-nucleotidase: surE.
* Inosine <=> Hypoxanthine. Inosine + Orthophosphate <=> Hypoxanthine + alpha-D-Ribose 1-phosphate (R01863, EC 2.4.2.1). Catalysed by purine-nucleoside phosphorylase: deoD_2.
* Thiamine <=> Thiamin diphosphate. ATP + Thiamine <=> AMP + Thiamin diphosphate (R00619, EC 2.7.6.2). Catalysed by thiamine pyrophosphokinase: thiN (ANDSL2_18200).
* D-Glucose 1-phosphate <=> ADP-glucose. ATP + D-Glucose 1-phosphate <=> Diphosphate + ADP-glucose (R00948, EC 2.7.7.27). Catalysed by glucose-1-phosphate adenylyltransferase: glgC (ANDSL2_09660), glgD (ANDSL2_09670).
* ADP-glucose <=> Amylose. ADP-glucose + Amylose <=> ADP + Amylose (R02421, EC 2.4.1.21). Catalysed by starch synthase: glgA (ANDSL2_09680).
* L-Threonine <=> 2-Oxobutanoate. L-Threonine <=> 2-Oxobutanoate + Ammonia (R00996, EC 4.3.1.19). Catalysed by threonine dehydratase: tdcB (ANDSL2_03610).
* S-Adenosyl-L-homocysteine <=> S-Ribosyl-L-homocysteine. S-Adenosyl-L-homocysteine + H2O <=> S-Ribosyl-L-homocysteine + Adenine (R00194, EC 3.2.2.9). Catalysed by adenosylhomocysteine nucleosidase: mtnN.
* L-Tyrosine <=> 3-(4-Hydroxyphenyl)pyruvate. L-Tyrosine + 2-Oxoglutarate <=> 3-(4-Hydroxyphenyl)pyruvate + L-Glutamate (R00734, EC 2.6.1.9). Catalysed by histidinol-phosphate aminotransferase: hisC.
* Acetyl-CoA + Malonyl-[acyl-carrier protein] <=> Acetoacetyl-[acp]. Acetyl-CoA + Malonyl-[acyl-carrier protein] <=> Acetoacetyl-[acp] + CoA + CO2 (R10707, EC 2.3.1.180). Catalysed by 3-oxoacyl-[acyl-carrier-protein] synthase III: fabH (ANDSL2_08930).
* GTP <=> (8S)-3',8-Cyclo-7,8-dihydroguanosine 5'-triphosphate. GTP + S-Adenosyl-L-methionine + Reduced acceptor <=> (8S)-3',8-Cyclo-7,8-dihydroguanosine 5'-triphosphate + 5'-Deoxyadenosine + L-Methionine + Acceptor (R09394, EC 4.1.99.22). Catalysed by GTP 3',8-cyclase: moaA_2 (ANDSL2_16330).
* (8S)-3',8-Cyclo-7,8-dihydroguanosine 5'-triphosphate <=> Precursor Z. (8S)-3',8-Cyclo-7,8-dihydroguanosine 5'-triphosphate + H2O <=> Precursor Z + Diphosphate (R11372, EC 4.6.1.17). Catalysed by cyclic pyranopterin monophosphate synthase: moaC (ANDSL2_04440).
* L-Serine <=> Pyruvate. L-Serine <=> Pyruvate + Ammonia (R00220, EC 4.3.1.19). Catalysed by threonine dehydratase: tdcB.
* dTDP-glucose <=> dTDP-4-oxo-6-deoxy-D-glucose. dTDP-glucose <=> dTDP-4-oxo-6-deoxy-D-glucose + H2O (R06513, EC 4.2.1.46). Catalysed by dTDP-glucose 4,6-dehydratase: rfbB (ANDSL2_04010).
* Xanthosine 5'-phosphate <=> GMP. ATP + Xanthosine 5'-phosphate + Ammonia <=> AMP + Diphosphate + GMP (R01230, EC 6.3.5.2). Catalysed by GMP synthase (glutamine-hydrolysing): guaA (ANDSL2_02840).
* Xanthosine 5'-phosphate <=> GMP. ATP + Xanthosine 5'-phosphate + L-Glutamine + H2O <=> AMP + Diphosphate + GMP + L-Glutamate (R01231, EC 6.3.5.2). Catalysed by GMP synthase (glutamine-hydrolysing): guaA.
* UMP <=> UDP. ATP + UMP <=> ADP + UDP (R00158, EC 2.7.4.22). Catalysed by uridylate kinase: pyrH (ANDSL2_16790).
* 1D-myo-Inositol 3-phosphate <=> myo-Inositol. 1D-myo-Inositol 3-phosphate + H2O <=> myo-Inositol + Orthophosphate (R01187, EC 3.1.3.25). Catalysed by myo-inositol-1(or 4)-monophosphatase: suhB (ANDSL2_10830).
* (R)-2-Methylmalate <=> 2-Methylmaleate. (R)-2-Methylmalate <=> 2-Methylmaleate + H2O (R03896, EC 4.2.1.35). Catalysed by 3-isopropylmalate/(R)-2-methylmalate dehydratase small subunit: dmdB (ANDSL2_03830).
* 2-Methylmaleate <=> D-erythro-3-Methylmalate. 2-Methylmaleate + H2O <=> D-erythro-3-Methylmalate (R03898, EC 4.2.1.35). Catalysed by 3-isopropylmalate/(R)-2-methylmalate dehydratase small subunit: dmdB.
* D-erythro-3-Methylmalate <=> 2-Oxobutanoate. 2-Oxobutanoate + CO2 + NADH + H+ <=> D-erythro-3-Methylmalate + NAD+ (R00994, EC 1.1.1.85). Catalysed by 3-isopropylmalate dehydrogenase: leuB (ANDSL2_03840).
* Chorismate <=> Prephenate (R01715, EC 5.4.99.5). Catalysed by chorismate mutase / prephenate dehydratase: pheA (ANDSL2_06440).
* Prephenate <=> Phenylpyruvate. Prephenate <=> Phenylpyruvate + H2O + CO2 (R01373, EC 4.2.1.51). Catalysed by chorismate mutase / prephenate dehydratase: pheA.
* Phenylpyruvate <=> L-Phenylalanine. L-Phenylalanine + 2-Oxoglutarate <=> Phenylpyruvate + L-Glutamate (R00694, EC 2.6.1.9). Catalysed by histidinol-phosphate aminotransferase: hisC.
* alpha-D-Glucose 6-phosphate <=> D-Glucose 1-phosphate. D-Glucose 1-phosphate <=> alpha-D-Glucose 6-phosphate (R00959, EC 5.4.2.2). Catalysed by phosphoglucomutase: pgcA (ANDSL2_16370).
* alpha-Isopropylmalate <=> 2-Isopropylmaleate + H2O (R03968, EC 4.2.1.33). Catalysed by 3-isopropylmalate/(R)-2-methylmalate dehydratase small subunit: dmdB.
* (2R,3S)-3-Isopropylmalate <=> 2-Isopropylmaleate + H2O (R04001, EC 4.2.1.33). Catalysed by 3-isopropylmalate/(R)-2-methylmalate dehydratase small subunit: dmdB.
* (2R,3S)-3-Isopropylmalate <=> (2S)-2-Isopropyl-3-oxosuccinate. (2R,3S)-3-Isopropylmalate + NAD+ <=> (2S)-2-Isopropyl-3-oxosuccinate + NADH + H+ (R04426, EC 1.1.1.85). Catalysed by 3-isopropylmalate dehydrogenase: leuB.
* L-Ornithine <=> D-Ornithine (R00672, EC 5.1.1.12). Catalysed by ornithine racemase: orr_1 (ANDSL2_00520), orr_2 (ANDSL2_12580).
* L-Arogenate <=> L-Phenylalanine. L-Arogenate <=> L-Phenylalanine + H2O + CO2 (R00691, EC 4.2.1.51). Catalysed by chorismate mutase / prephenate dehydratase: pheA.
* CO <=> Acetyl-CoA. Acetyl-CoA + Tetrahydrosarcinapterin <=> CoA + 5-Methyl-H4SPT + CO (R10219). Catalysed by acetyl-CoA decarbonylase/synthase, CODH/ACS complex subunit delta: acsD.
* Starch <=> D-Glucose 1-phosphate. Starch + Orthophosphate <=> Amylose + D-Glucose 1-phosphate (R02111, EC 2.4.1.1). Catalysed by 4-alpha-glucanotransferase: malQ (ANDSL2_12230).
* D-Glucose 1-phosphate <=> D-Glucose 6-phosphate (R08639, EC 5.4.2.2). Catalysed by phosphoglucomutase: pgcA.
* Ubiquinone + NADH + H+ => Ubiquinol + NAD+. Ubiquinone + NADH + H+ + 4 H+ <=> Ubiquinol + NAD+ + 4 H+ (R11945, EC 7.1.1.2). Catalysed by NADH-quinone oxidoreductase subunit E: nuoE (ANDSL2_22260).
* D-Ribose 5-phosphate <=> 5-Phospho-alpha-D-ribose 1-diphosphate. ATP + D-Ribose 5-phosphate <=> AMP + 5-Phospho-alpha-D-ribose 1-diphosphate (R01049, EC 2.7.6.1). Catalysed by ribose-phosphate pyrophosphokinase: prs_1 (ANDSL2_04400), prs_2 (ANDSL2_24420).
* D-Ribose 5-phosphate + D-Glyceraldehyde 3-phosphate + L-Glutamine <=> Pyridoxal phosphate. D-Ribose 5-phosphate + D-Glyceraldehyde 3-phosphate + L-Glutamine <=> Pyridoxal phosphate + L-Glutamate + 3 H2O + Orthophosphate (R10089, EC 4.3.3.6). Catalysed by pyridoxal 5'-phosphate synthase pdxS subunit: pdxS (ANDSL2_00860); pyridoxal 5'-phosphate synthase pdxT subunit: pdxT (ANDSL2_00850).
* 2-Oxoadipate <=> Glutaryl-CoA. 2-Oxoadipate + CoA + NAD+ <=> Glutaryl-CoA + CO2 + NADH + H+ (R01933, EC 1.2.1.-). Catalysed by dihydrolipoyl dehydrogenase: pdhD_1, lpdA.
* Malonyl-[acyl-carrier protein] + Hexadecanoyl-[acp] <=> 3-Oxostearoyl-[acp]. Hexadecanoyl-[acp] + Malonyl-[acyl-carrier protein] <=> 3-Oxostearoyl-[acp] + Acyl-carrier protein + CO2 (R07762, EC 2.3.1.179). Catalysed by 3-oxoacyl-[acyl-carrier-protein] synthase II: fabF.
* Butanoyl-CoA <=> Acetoacetyl-CoA. Butanoyl-CoA + Acetoacetate <=> Butanoic acid + Acetoacetyl-CoA (R01365, EC 2.8.3.9). Catalysed by acetate CoA/acetoacetate CoA-transferase alpha subunit: atoD (ANDSL2_11180); acetate CoA/acetoacetate CoA-transferase beta subunit: ctfB (ANDSL2_11190).
* Acetoacetyl-CoA <=> Acetoacetate. Acetoacetyl-CoA + Acetate <=> Acetoacetate + Acetyl-CoA (R01359, EC 2.8.3.8). Catalysed by acetate CoA/acetoacetate CoA-transferase alpha subunit: atoD; acetate CoA/acetoacetate CoA-transferase beta subunit: ctfB.
* Propanoyl-CoA <=> Propanoyl phosphate. Propanoyl-CoA + Orthophosphate <=> Propanoyl phosphate + CoA (R00921, EC 2.3.1.8). Catalysed by putative phosphotransacetylase: pduL_2.
* L-Glutamate <=> L-Glutamine. L-Glutamine + H2O <=> L-Glutamate + Ammonia (R00256, EC 3.5.1.2, 6.3.5.5). Catalysed by glutaminase: glsA2 (ANDSL2_17980); carbamoyl-phosphate synthase large subunit: carB_2; carbamoyl-phosphate synthase small subunit: carA.
* L-Glutamate <=> D-Glutamate (R00260, EC 5.1.1.3). Catalysed by glutamate racemase: yrpC (ANDSL2_23600).
* Glycine <=> L-Threonine. L-Threonine <=> Glycine + Acetaldehyde (R00751, EC 4.1.2.48). Catalysed by threonine aldolase: ltaA (ANDSL2_05680).
* Ammonia <=> Hydroxylamine. Ammonia + NAD+ + H2O <=> Hydroxylamine + NADH + H+ (R00143, EC 1.7.99.1). Catalysed by hydroxylamine reductase: hcp (ANDSL2_02170).
* alpha-D-Ribose 1-methylphosphonate 5-triphosphate <=> alpha-D-Ribose 1-methylphosphonate 5-phosphate. alpha-D-Ribose 1-methylphosphonate 5-triphosphate + H2O <=> alpha-D-Ribose 1-methylphosphonate 5-phosphate + Diphosphate (R10186, EC 3.6.1.63). Catalysed by alpha-D-ribose 1-methylphosphonate 5-triphosphate diphosphatase: phnM (ANDSL2_02770).
* Pyruvate <=> Acetyl-CoA. Pyruvate + CoA + NAD+ <=> Acetyl-CoA + CO2 + NADH + H+ (R00209, EC 1.2.1.104). Catalysed by dihydrolipoyl dehydrogenase: pdhD_1, lpdA.
* Pyruvate <=> Acetyl-CoA. Acetyl-CoA + Formate <=> CoA + Pyruvate (R00212, EC 2.3.1.54). Catalysed by formate C-acetyltransferase: pflB (ANDSL2_23500).
* D-Alanine <=> D-Alanyl-D-alanine. ATP + 2 D-Alanine <=> ADP + Orthophosphate + D-Alanyl-D-alanine (R01150, EC 6.3.2.4). Catalysed by D-alanine-D-alanine ligase: ddlA (ANDSL2_09320).
* D-Cysteine <=> Pyruvate. D-Cysteine + H2O <=> Hydrogen sulfide + Ammonia + Pyruvate (R01874, EC 4.4.1.15). Catalysed by D-cysteine desulfhydrase: cuyA (ANDSL2_19470).
* L-Cysteine + [Enzyme]-cysteine <=> [Enzyme]-S-sulfanylcysteine. [Enzyme]-cysteine + L-Cysteine <=> [Enzyme]-S-sulfanylcysteine + L-Alanine (R07460, EC 2.8.1.7). Catalysed by cysteine desulfurase: iscS_1 (ANDSL2_14130), iscS_2 (ANDSL2_14620).
* Phosphoenolpyruvate <=> Pyruvate. Nucleoside triphosphate + Pyruvate <=> NDP + Phosphoenolpyruvate (R02320, EC 2.7.1.40). Catalysed by pyruvate kinase: pyk.
* Oxaloacetate <=> Pyruvate. Oxaloacetate + 2 Sodium cation <=> Pyruvate + CO2 + 2 Sodium cation (R12212, EC 7.2.4.2). Catalysed by carboxybiotin decarboxylase: gcdB (ANDSL2_09430).
